One subsystem of Mergem of iABA974 (mergem v1.1.0) (AzizBenA/iABA974_SoF1_GEM), a genome-scale metabolic model of an organism or community that the file does not name: 4 reactions and 3 genes.
The model file names no subsystems; reactions are grouped by the subsystem or pathway that their identifiers have in BiGG, VMH, KEGG or MetaCyc, so a group may be only a fragment of its pathway.

1. Anthranilate synthase 2, EC 4.1.3.27
   Chorismate + Ammonium -> Anthranilate + H2O + H+ + Pyruvate  (cytosol)
   Genes: AAFOLC_14980 or (AAFOLC_14975 and AAFOLC_14980)

2. Anthranilate synthase (NH3), EC 4.1.3.27
   Chorismate + Ammonia -> Anthranilate + H2O + Pyruvate  (cytosol)
   Genes: AAFOLC_14980

3. L-Arogenate hydro-lyase, EC 4.2.1.51, 4.2.1.91
   L-Arogenate -> CO2 + H2O + L-Phenylalanine  (cytosol)
   Genes: AAFOLC_03595

4. Phenylalanine racemase
   L-Phenylalanine <-> D-phenylalanine  (cytosol)

Genes: AAFOLC_14980, AAFOLC_14975, AAFOLC_03595

Subsystem: Phenylalanine, tyrosine and tryptophan biosynthesis